One subsystem of AGORA2 Yersinia enterocolitica subsp palearctica PhRBD Ye1, a genome-scale metabolic model of Yersinia enterocolitica subsp palearctica PhRBD Ye1, version 2.01: 4 reactions and 2 genes.

1. Coniferyl aldehyde:NADP oxidoreductase
   Coniferaldehyde + Water + Nicotinamide adenine dinucleotide phosphate ⇌ Ferulate + 2 proton + Nicotinamide adenine dinucleotide phosphate - reduced  (cytosol)
   Genes: WP_005161325.1 or IOK_RS10040

2. Coniferyl aldehyde:NAD oxidoreductase
   Coniferaldehyde + Water + Nicotinamide adenine dinucleotide ⇌ Ferulate + 2 proton + Nicotinamide adenine dinucleotide - reduced  (cytosol)
   Genes: IOK_RS10040 or WP_005161325.1

3. sinapoyl aldehyde:NADP oxidoreductase
   Water + Nicotinamide adenine dinucleotide phosphate + Sinapaldehyde ⇌ 2 proton + Nicotinamide adenine dinucleotide phosphate - reduced + Sinapate  (cytosol)
   Genes: WP_005161325.1 or IOK_RS10040

4. sinapoyl aldehyde:NAD oxidoreductase
   Water + Nicotinamide adenine dinucleotide + Sinapaldehyde ⇌ 2 proton + Nicotinamide adenine dinucleotide - reduced + Sinapate  (cytosol)
   Genes: IOK_RS10040 or WP_005161325.1

Subsystem: Phenylpropanoid biosynthesis